One subsystem of Halomonas_elongata_ModelV3 (EnuhBlaise/Halomonas-elongata-Genome-Scale-Model), a genome-scale metabolic model of Halomonas elongata: 11 reactions and 9 genes.
The model file names no subsystems; reactions are grouped by the subsystem or pathway that their identifiers have in BiGG, VMH, KEGG or MetaCyc, so a group may be only a fragment of its pathway.

1. Murein D,D-carboxypeptidase (murein5p3p) (periplasm), EC 3.4.16.4
   H2O + Two linked disacharide pentapeptide and tripeptide murein units (uncrosslinked, middle of chain) -> D-Alanine + Two linked disacharide tetrapeptide and tripeptide murein units (uncrosslinked, middle of chain)  (periplasm)
   Genes: fig_6666666_879901_peg_129 or fig_6666666_879901_peg_3188 or fig_6666666_879901_peg_3298 or fig_6666666_879901_peg_3616

2. Murein polymerizing transglycosylase
   2 Undecaprenyl-diphospho-N-acetylmuramoyl-(N-acetylglucosamine)-L-ala-D-glu-meso-2,6-diaminopimeloyl-D-ala-D-ala [cytosol] -> 2 H+ [cytosol] + 2 Undecaprenyl diphosphate [cytosol] + Two linked disacharide pentapeptide murein units (uncrosslinked, middle of chain) [periplasm]
   Genes: fig_6666666_879901_peg_2454 or fig_6666666_879901_peg_550 or (fig_6666666_879901_peg_2454 and fig_6666666_879901_peg_550)

3. Murein crosslinking transpeptidase 1A:(A2pm->D-ala) (periplasm)
   Two linked disacharide pentapeptide murein units (uncrosslinked, middle of chain) -> D-Alanine + Two disacharide linked murein units, pentapeptide crosslinked tetrapeptide (A2pm->D-ala) (middle of chain)  (periplasm)
   Genes: fig_6666666_879901_peg_133 or fig_6666666_879901_peg_2454 or fig_6666666_879901_peg_3634

4. Murein D,D-carboxypeptidase (murein5px4p) (periplasm), EC 3.4.16.4
   H2O + Two disacharide linked murein units, pentapeptide crosslinked tetrapeptide (A2pm->D-ala) (middle of chain) -> D-Alanine + Two disacharide linked murein units, tetrapeptide corsslinked tetrapeptide (A2pm->D-ala) (middle of chain)  (periplasm)
   Genes: fig_6666666_879901_peg_129 or fig_6666666_879901_peg_3188 or fig_6666666_879901_peg_3298 or fig_6666666_879901_peg_3616

5. Murein crosslinking transpeptidase 1B:(A2pm->A2pm) (periplasm)
   Two linked disacharide pentapeptide murein units (uncrosslinked, middle of chain) -> D-Alanyl-D-alanine + Two disacharide linked murein units, pentapeptide corsslinked tripeptide (A2pm->A2pm) (middle of chain)  (periplasm)
   Genes: fig_6666666_879901_peg_2454

6. Murein L,D-carboxypeptidase (murein5px3p) (periplasm), EC 3.4.17.13
   H2O + Two disacharide linked murein units, pentapeptide corsslinked tripeptide (A2pm->A2pm) (middle of chain) -> D-Alanyl-D-alanine + Two disacharide linked murein units, tripeptide crosslinked tripeptide (A2pm->A2pm) (middle of chain)  (periplasm)

7. Murein D,D-carboxypeptidase (murein5p5p) (periplasm), EC 3.4.16.4
   H2O + Two linked disacharide pentapeptide murein units (uncrosslinked, middle of chain) -> D-Alanine + Two linked disacharide pentapeptide and tetrapeptide murein units (uncrosslinked, middle of chain)  (periplasm)
   Genes: fig_6666666_879901_peg_129 or fig_6666666_879901_peg_3188 or fig_6666666_879901_peg_3298 or fig_6666666_879901_peg_3616

8. Murein D,D-carboxypeptidase (murein5p4p) (periplasm), EC 3.4.16.4
   H2O + Two linked disacharide pentapeptide and tetrapeptide murein units (uncrosslinked, middle of chain) -> D-Alanine + Two linked disacharide tetrapeptide murein units (uncrosslinked, middle of chain)  (periplasm)
   Genes: fig_6666666_879901_peg_129 or fig_6666666_879901_peg_3188 or fig_6666666_879901_peg_3298 or fig_6666666_879901_peg_3616

9. Murein polymerizing transglycosylase 2 (three linked units)
   Undecaprenyl-diphospho-N-acetylmuramoyl-(N-acetylglucosamine)-L-ala-D-glu-meso-2,6-diaminopimeloyl-D-ala-D-ala [cytosol] + Two linked disacharide pentapeptide murein units (uncrosslinked, middle of chain) [periplasm] -> H+ [cytosol] + Undecaprenyl diphosphate [cytosol] + Three linked disacharide pentapeptide murein units (uncrosslinked, middle of chain) [periplasm]
   Genes: fig_6666666_879901_peg_2454 or fig_6666666_879901_peg_431 or fig_6666666_879901_peg_550 or (fig_6666666_879901_peg_2454 and fig_6666666_879901_peg_550)

10. Murein crosslinking transpeptidase 1A:(A2pm->D-ala) (periplasm)
   Three linked disacharide pentapeptide murein units (uncrosslinked, middle of chain) -> 2 D-Alanine + Three disacharide linked murein units (pentapeptide crosslinked tetrapeptide (A2pm->D-ala) tetrapeptide corsslinked tetrapeptide (A2pm->D-ala)) (middle of chain)  (periplasm)
   Genes: fig_6666666_879901_peg_133 or fig_6666666_879901_peg_2454 or fig_6666666_879901_peg_3634

11. Murein D,D-carboxypeptidase (murein5px4px4p) (periplasm), EC 3.4.16.4
   H2O + Three disacharide linked murein units (pentapeptide crosslinked tetrapeptide (A2pm->D-ala) tetrapeptide corsslinked tetrapeptide (A2pm->D-ala)) (middle of chain) -> D-Alanine + Three disacharide linked murein units (tetrapeptide crosslinked tetrapeptide (A2pm->D-ala) & tetrapeptide corsslinked tetrapeptide (A2pm->D-ala)) (middle of chain)  (periplasm)
   Genes: fig_6666666_879901_peg_129 or fig_6666666_879901_peg_3188 or fig_6666666_879901_peg_3298 or fig_6666666_879901_peg_3616

Genes: fig_6666666_879901_peg_133, fig_6666666_879901_peg_2454, fig_6666666_879901_peg_3634, fig_6666666_879901_peg_129, fig_6666666_879901_peg_3188, fig_6666666_879901_peg_3298, fig_6666666_879901_peg_3616, fig_6666666_879901_peg_550, fig_6666666_879901_peg_431

Subsystem: Murein Biosynthesis